One subsystem of Tepidimicrobiaceae_MAG_03__testmultiplegenomes_RAST_fbamodel_SEED_model (TheMEMOLab/SalmonMicrobialGenomeAtlas_SMGA), a genome-scale metabolic model of an organism or community that the file does not name: 9 reactions and 13 genes.
The model file names no subsystems; reactions are grouped by the subsystem or pathway that their identifiers have in BiGG, VMH, KEGG or MetaCyc, so a group may be only a fragment of its pathway.

1. Carbon dioxide ammonia ligase ADP forming carbamate phosphorylating, EC 6.3.4.16, 6.3.4.16-
   H2O + 2 ATP + CO2 + NH3 => 2 ADP + Phosphate + 3 H+ + Carbamoylphosphate  (cytosol_0)
   Genes: Tepidimicrobiaceae_MAG_03__testmultiplegenomes.RAST.CDS.508

2. L-Alanine:2-oxoglutarate aminotransferase, EC 2.6.1.2
   2-Oxoglutarate + L-Alanine <=> Pyruvate + L-Glutamate  (cytosol_0)
   Genes: Tepidimicrobiaceae_MAG_03__testmultiplegenomes.RAST.CDS.1568

3. L glutamine D fructose 6 phosphate isomerase deaminating, EC 2.6.1.16
   L-Glutamine + D-fructose-6-phosphate <=> L-Glutamate + D-Glucosamine phosphate  (cytosol_0)
   Genes: Tepidimicrobiaceae_MAG_03__testmultiplegenomes.RAST.CDS.1068

4. L-Glutamate:NAD+ oxidoreductase (deaminating), EC 1.4.1.2, 1.4.1.3, 1.4.1.4
   H2O + NAD + L-Glutamate <=> NADH + NH3 + 2-Oxoglutarate + H+  (cytosol_0)
   Genes: Tepidimicrobiaceae_MAG_03__testmultiplegenomes.RAST.CDS.1891

5. L-Aspartate:2-oxoglutarate aminotransferase, EC 2.6.1.1
   2-Oxoglutarate + L-Aspartate <=> L-Glutamate + Oxaloacetate  (cytosol_0)
   Genes: Tepidimicrobiaceae_MAG_03__testmultiplegenomes.RAST.CDS.1893 or Tepidimicrobiaceae_MAG_03__testmultiplegenomes.RAST.CDS.1808 or (Tepidimicrobiaceae_MAG_03__testmultiplegenomes.RAST.CDS.292 or Tepidimicrobiaceae_MAG_03__testmultiplegenomes.RAST.CDS.1818 or Tepidimicrobiaceae_MAG_03__testmultiplegenomes.RAST.CDS.178)

6. L-Glutamate:ammonia ligase (ADP-forming), EC 6.3.1.2
   ATP + NH3 + L-Glutamate => ADP + Phosphate + L-Glutamine + H+  (cytosol_0)
   Genes: Tepidimicrobiaceae_MAG_03__testmultiplegenomes.RAST.CDS.1616

7. L-Aspartate:ammonia ligase (AMP-forming), EC 6.3.1.1, 6.3.5.4
   ATP + NH3 + L-Aspartate => PPi + AMP + 2 H+ + L-Asparagine  (cytosol_0)
   Genes: Tepidimicrobiaceae_MAG_03__testmultiplegenomes.RAST.CDS.246

8. L-Asparagine amidohydrolase, EC 3.5.1.1, 3.5.1.38
   H2O + L-Asparagine => NH3 + L-Aspartate  (cytosol_0)
   Genes: Tepidimicrobiaceae_MAG_03__testmultiplegenomes.RAST.CDS.1664

9. aspartate racemase, EC 5.1.1.13
   L-Aspartate <=> D-Aspartate  (cytosol_0)
   Genes: Tepidimicrobiaceae_MAG_03__testmultiplegenomes.RAST.CDS.117

Genes: Tepidimicrobiaceae_MAG_03__testmultiplegenomes.RAST.CDS.1568, Tepidimicrobiaceae_MAG_03__testmultiplegenomes.RAST.CDS.246, Tepidimicrobiaceae_MAG_03__testmultiplegenomes.RAST.CDS.1068, Tepidimicrobiaceae_MAG_03__testmultiplegenomes.RAST.CDS.1891, Tepidimicrobiaceae_MAG_03__testmultiplegenomes.RAST.CDS.117, Tepidimicrobiaceae_MAG_03__testmultiplegenomes.RAST.CDS.1616, Tepidimicrobiaceae_MAG_03__testmultiplegenomes.RAST.CDS.508, Tepidimicrobiaceae_MAG_03__testmultiplegenomes.RAST.CDS.1893, Tepidimicrobiaceae_MAG_03__testmultiplegenomes.RAST.CDS.1808, Tepidimicrobiaceae_MAG_03__testmultiplegenomes.RAST.CDS.292, Tepidimicrobiaceae_MAG_03__testmultiplegenomes.RAST.CDS.1818, Tepidimicrobiaceae_MAG_03__testmultiplegenomes.RAST.CDS.178, Tepidimicrobiaceae_MAG_03__testmultiplegenomes.RAST.CDS.1664

Subsystem: Alanine, aspartate and glutamate metabolism